One subsystem of 1249615.4 (emmamglass/PATHGENN), a genome-scale metabolic model of Mycobacterium tuberculosis K: 12 reactions and 16 genes.
The model file names no subsystems; reactions are grouped by the subsystem or pathway that their identifiers have in BiGG, VMH, KEGG or MetaCyc, so a group may be only a fragment of its pathway.
Gene identifiers with a prefix, such as mtu:Rv0147, appear to be sequence matches in KEGG and can belong to other species.

1. Imidazole acetaldehyde:NAD+ oxidoreductase, EC 1.2.1.3
   Imidazole acetaldehyde + H2O + NAD <-> 4-Imidazoleacetate + NADH + 2 H+  (cytosol)
   Genes: mtu:Rv0147 or mte:CCDC5079_0710 or mte:CCDC5079_0208

2. Histidinol dehydrogenase, EC 1.1.1.23
   L-Histidinol + NAD <-> NADH + H+ + L-Histidinal  (cytosol)
   Genes: mtk:TBSG_02407

3. Histidinal dehydrogenase, EC 1.1.1.23
   L-Histidinal + H2O + NAD <-> L-Histidine + NADH + 2 H+  (cytosol)
   Genes: mtk:TBSG_02407

4. S-adenosyl-L-methionine:L-histidine Nalpha-methyltransferase, EC 2.1.1.44
   3 S-Adenosyl-L-methionine + L-Histidine <-> Hercynine + 3 S-Adenosyl-homocysteine + 3 H+  (cytosol)
   Genes: scl:sce7073

5. 4-imidazolone-5-propanoate amidohydrolase, EC 3.5.2.7
   4-Imidazolone-5-propanoate + H2O -> N-Formimino-L-glutamate  (cytosol)
   Genes: salj:SMD11_4157

6. Phosphoribosyladenosine Triphosphate:Pyrophosphate Phosphoribosyltransferase, EC 2.4.2.17
   ATP + PRPP -> PPi + H+ + Phosphoribosyl-ATP  (cytosol)
   Genes: mtu:Rv2121c

7. Phosphoribosyl-Atp Pyrophosphatase, EC 3.6.1.31
   Phosphoribosyl-ATP + H2O -> Phosphoribosyl-AMP + PPi + 2 H+  (cytosol)
   Genes: mtu:Rv2122c or vff:VITFI_CDS0187

8. 1-(5-phospho-D-ribosyl)-AMP 1,6-hydrolase, EC 3.5.4.19
   H2O + Phosphoribosyl-AMP <-> phosphoribosylformiminoaicar-phosphate  (cytosol)
   Genes: vff:VITFI_CDS0187 or mtu:Rv1606

9. 1-(5-Phosphoribosyl)-5-[(5-Phosphoribosylamino)Methylideneamino]Imidazole-4-Carboxamide Ketol-Isomerase, EC 5.3.1.16
   phosphoribosylformiminoaicar-phosphate <-> phosphoribulosylformimino-AICAR-phosphate  (cytosol)
   Genes: dau:Daud_1623

10. GLUTAMIDOTRANS-RXN, EC 2.4.2.-, 4.1.3.-, 4.3.2.10
   L-Glutamine + phosphoribulosylformimino-AICAR-phosphate -> D-erythro-imidazol-glycerol-phosphate + L-Glutamate + H+ + AICAR  (cytosol)
   Genes: mtc:MT1638 or mtn:ERDMAN_1765

11. 5-Amino-2-oxopentanoate:2-oxoglutarate aminotransferase, EC 2.6.1.9
   imidazole acetol-phosphate + L-Glutamate <-> L-histidinol-phosphate + 2-Oxoglutarate  (cytosol)
   Genes: mtu:Rv1600 or mtv:RVBD_2231c

12. D-erythro-1-(Imidazol-4-yl)glycerol 3-phosphate hydro-lyase, EC 4.2.1.19
   D-erythro-imidazol-glycerol-phosphate -> H2O + imidazole acetol-phosphate  (cytosol)
   Genes: mtu:Rv1601

Genes: mtu:Rv0147, mte:CCDC5079_0710, mte:CCDC5079_0208, mtk:TBSG_02407, salj:SMD11_4157, dau:Daud_1623, mtc:MT1638, mtn:ERDMAN_1765, mtu:Rv2122c, vff:VITFI_CDS0187, scl:sce7073, mtu:Rv2121c, mtu:Rv1600, mtv:RVBD_2231c, mtu:Rv1606, mtu:Rv1601

Subsystem: Histidine metabolism